glycine biosynthesis II in Segatella bryantii
Subsystem of 77095.0 (lanl/friendlyNets), a genome-scale metabolic model of Segatella bryantii. It holds 3 reactions.
The model file names no subsystems; reactions are grouped by the subsystem or pathway that their identifiers have in BiGG, VMH, KEGG or MetaCyc, so a group may be only a fragment of its pathway.

reaction | equation | compartment | EC | gene rule | PMID
rxn25042_c0: RXN-8629 | DIHYDROLIPOYL-GCVH + NAD → PROTEIN-LIPOYLLYSINE + NADH + H+ | cytosol | 1.8.1.4 | - | -
rxn19764_c0: glycine:H-protein-lipoyllysine oxidoreductase (decarboxylating, acceptor-amino-methylating) | Glycine + H+ + PROTEIN-LIPOYLLYSINE → CO2 + AMINOMETHYLDIHYDROLIPOYL-GCVH | cytosol | 1.4.4.2 | - | -
rxn19766_c0: [protein]-8-S-aminomethyldihydrolipoyllysine:tetrahydrofolate aminomethyltransferase (ammonia-forming) | AMINOMETHYLDIHYDROLIPOYL-GCVH + Tetrahydrofolate → NH3 + 5-10-Methylenetetrahydrofolate + DIHYDROLIPOYL-GCVH | cytosol | 2.1.2.10 | - | -